Organism: Homo sapiens

Associated metabolites
PA(20:5(5Z,8Z,11Z,14Z,16E)-OH(18)/10:0); PA(20:5(5Z,8Z,11Z,14Z,16E)-OH(18)/12:0); PA(20:5(5Z,8Z,11Z,14Z,16E)-OH(18)/13:0); PA(20:5(5Z,8Z,11Z,14Z,16E)-OH(18)/14:0); PA(20:5(5Z,8Z,11Z,14Z,16E)-OH(18)/14:1(9Z)); PA(20:5(5Z,8Z,11Z,14Z,16E)-OH(18)/15:0); PA(20:5(5Z,8Z,11Z,14Z,16E)-OH(18)/16:0); PA(20:5(5Z,8Z,11Z,14Z,16E)-OH(18)/16:1(9Z)); PA(20:5(5Z,8Z,11Z,14Z,16E)-OH(18)/17:0); PA(20:5(5Z,8Z,11Z,14Z,16E)-OH(18)/18:0); PA(20:5(5Z,8Z,11Z,14Z,16E)-OH(18)/18:1(11Z)); PA(20:5(5Z,8Z,11Z,14Z,16E)-OH(18)/18:1(9Z)); PA(20:5(5Z,8Z,11Z,14Z,16E)-OH(18)/18:2(9Z,11Z)); PA(20:5(5Z,8Z,11Z,14Z,16E)-OH(18)/18:2(9Z,12Z)); PA(20:5(5Z,8Z,11Z,14Z,16E)-OH(18)/18:3(6Z,9Z,12Z)); PA(20:5(5Z,8Z,11Z,14Z,16E)-OH(18)/18:3(9Z,12Z,15Z)); PA(20:5(5Z,8Z,11Z,14Z,16E)-OH(18)/18:4(6Z,9Z,12Z,15Z)); PA(20:5(5Z,8Z,11Z,14Z,16E)-OH(18)/19:0); PA(20:5(5Z,8Z,11Z,14Z,16E)-OH(18)/19:2(10Z,13Z)); PA(20:5(5Z,8Z,11Z,14Z,16E)-OH(18)/20:0); PA(20:5(5Z,8Z,11Z,14Z,16E)-OH(18)/20:1(11Z)); PA(20:5(5Z,8Z,11Z,14Z,16E)-OH(18)/20:2(11Z,14Z)); PA(20:5(5Z,8Z,11Z,14Z,16E)-OH(18)/20:3(5Z,8Z,11Z)); PA(20:5(5Z,8Z,11Z,14Z,16E)-OH(18)/20:3(8Z,11Z,14Z)); PA(20:5(5Z,8Z,11Z,14Z,16E)-OH(18)/20:4(5Z,8Z,11Z,14Z)); PA(20:5(5Z,8Z,11Z,14Z,16E)-OH(18)/20:4(8Z,11Z,14Z,17Z)); PA(20:5(5Z,8Z,11Z,14Z,16E)-OH(18)/20:5(5Z,8Z,11Z,14Z,17Z)); PA(20:5(5Z,8Z,11Z,14Z,16E)-OH(18)/21:0); PA(20:5(5Z,8Z,11Z,14Z,16E)-OH(18)/22:0); PA(20:5(5Z,8Z,11Z,14Z,16E)-OH(18)/22:1(13Z)); PA(20:5(5Z,8Z,11Z,14Z,16E)-OH(18)/22:2(13Z,16Z)); PA(20:5(5Z,8Z,11Z,14Z,16E)-OH(18)/22:4(7Z,10Z,13Z,16Z)); PA(20:5(5Z,8Z,11Z,14Z,16E)-OH(18)/22:5(4Z,7Z,10Z,13Z,16Z)); PA(20:5(5Z,8Z,11Z,14Z,16E)-OH(18)/22:5(7Z,10Z,13Z,16Z,19Z)); PA(20:5(5Z,8Z,11Z,14Z,16E)-OH(18)/22:6(4Z,7Z,10Z,13Z,16Z,19Z)); PA(20:5(5Z,8Z,11Z,14Z,16E)-OH(18)/24:0); PA(20:5(5Z,8Z,11Z,14Z,16E)-OH(18)/24:1(15Z)); PA(20:5(5Z,8Z,11Z,14Z,16E)-OH(18)/2:0); PA(20:5(5Z,8Z,11Z,14Z,16E)-OH(18)/8:0); PA(20:5(5Z,8Z,11Z,14Z,16E)-OH(18)/a-13:0); PA(20:5(5Z,8Z,11Z,14Z,16E)-OH(18)/a-15:0); PA(20:5(5Z,8Z,11Z,14Z,16E)-OH(18)/a-17:0); PA(20:5(5Z,8Z,11Z,14Z,16E)-OH(18)/a-21:0); PA(20:5(5Z,8Z,11Z,14Z,16E)-OH(18)/a-25:0); PA(20:5(5Z,8Z,11Z,14Z,16E)-OH(18)/i-12:0); PA(20:5(5Z,8Z,11Z,14Z,16E)-OH(18)/i-13:0); PA(20:5(5Z,8Z,11Z,14Z,16E)-OH(18)/i-14:0); PA(20:5(5Z,8Z,11Z,14Z,16E)-OH(18)/i-15:0); PA(20:5(5Z,8Z,11Z,14Z,16E)-OH(18)/i-16:0); PA(20:5(5Z,8Z,11Z,14Z,16E)-OH(18)/i-17:0); PA(20:5(5Z,8Z,11Z,14Z,16E)-OH(18)/i-18:0); PA(20:5(5Z,8Z,11Z,14Z,16E)-OH(18)/i-19:0); PA(20:5(5Z,8Z,11Z,14Z,16E)-OH(18)/i-20:0); PA(20:5(5Z,8Z,11Z,14Z,16E)-OH(18)/i-21:0); PA(20:5(5Z,8Z,11Z,14Z,16E)-OH(18)/i-22:0); PA(20:5(5Z,8Z,11Z,14Z,16E)-OH(18)/i-24:0); PA(20:5(5Z,8Z,11Z,14Z,16E)-OH(18)/P-16:0); PA(20:5(5Z,8Z,11Z,14Z,16E)-OH(18R)/10:0); PA(20:5(5Z,8Z,11Z,14Z,16E)-OH(18R)/12:0); PA(20:5(5Z,8Z,11Z,14Z,16E)-OH(18R)/13:0); PA(20:5(5Z,8Z,11Z,14Z,16E)-OH(18R)/14:0); PA(20:5(5Z,8Z,11Z,14Z,16E)-OH(18R)/14:1(9Z)); PA(20:5(5Z,8Z,11Z,14Z,16E)-OH(18R)/15:0); PA(20:5(5Z,8Z,11Z,14Z,16E)-OH(18R)/16:0); PA(20:5(5Z,8Z,11Z,14Z,16E)-OH(18R)/16:1(9Z)); PA(20:5(5Z,8Z,11Z,14Z,16E)-OH(18R)/17:0); PA(20:5(5Z,8Z,11Z,14Z,16E)-OH(18R)/18:0); PA(20:5(5Z,8Z,11Z,14Z,16E)-OH(18R)/18:1(11Z)); PA(20:5(5Z,8Z,11Z,14Z,16E)-OH(18R)/18:1(9Z)); PA(20:5(5Z,8Z,11Z,14Z,16E)-OH(18R)/18:2(9Z,11Z)); PA(20:5(5Z,8Z,11Z,14Z,16E)-OH(18R)/18:2(9Z,12Z)); PA(20:5(5Z,8Z,11Z,14Z,16E)-OH(18R)/18:3(6Z,9Z,12Z)); PA(20:5(5Z,8Z,11Z,14Z,16E)-OH(18R)/18:3(9Z,12Z,15Z)); PA(20:5(5Z,8Z,11Z,14Z,16E)-OH(18R)/18:4(6Z,9Z,12Z,15Z)); PA(20:5(5Z,8Z,11Z,14Z,16E)-OH(18R)/19:0); PA(20:5(5Z,8Z,11Z,14Z,16E)-OH(18R)/19:2(10Z,13Z)); PA(20:5(5Z,8Z,11Z,14Z,16E)-OH(18R)/20:0); PA(20:5(5Z,8Z,11Z,14Z,16E)-OH(18R)/20:1(11Z)); PA(20:5(5Z,8Z,11Z,14Z,16E)-OH(18R)/20:2(11Z,14Z)); PA(20:5(5Z,8Z,11Z,14Z,16E)-OH(18R)/20:3(5Z,8Z,11Z)); PA(20:5(5Z,8Z,11Z,14Z,16E)-OH(18R)/20:3(8Z,11Z,14Z)); PA(20:5(5Z,8Z,11Z,14Z,16E)-OH(18R)/20:4(5Z,8Z,11Z,14Z)); PA(20:5(5Z,8Z,11Z,14Z,16E)-OH(18R)/20:4(8Z,11Z,14Z,17Z)); PA(20:5(5Z,8Z,11Z,14Z,16E)-OH(18R)/20:5(5Z,8Z,11Z,14Z,17Z)); PA(20:5(5Z,8Z,11Z,14Z,16E)-OH(18R)/21:0); PA(20:5(5Z,8Z,11Z,14Z,16E)-OH(18R)/22:0); PA(20:5(5Z,8Z,11Z,14Z,16E)-OH(18R)/22:1(13Z)); PA(20:5(5Z,8Z,11Z,14Z,16E)-OH(18R)/22:2(13Z,16Z)); PA(20:5(5Z,8Z,11Z,14Z,16E)-OH(18R)/22:4(7Z,10Z,13Z,16Z)); PA(20:5(5Z,8Z,11Z,14Z,16E)-OH(18R)/22:5(4Z,7Z,10Z,13Z,16Z)); PA(20:5(5Z,8Z,11Z,14Z,16E)-OH(18R)/22:5(7Z,10Z,13Z,16Z,19Z)); PA(20:5(5Z,8Z,11Z,14Z,16E)-OH(18R)/22:6(4Z,7Z,10Z,13Z,16Z,19Z)); PA(20:5(5Z,8Z,11Z,14Z,16E)-OH(18R)/24:0); PA(20:5(5Z,8Z,11Z,14Z,16E)-OH(18R)/24:1(15Z)); PA(20:5(5Z,8Z,11Z,14Z,16E)-OH(18R)/2:0); PA(20:5(5Z,8Z,11Z,14Z,16E)-OH(18R)/8:0); PA(20:5(5Z,8Z,11Z,14Z,16E)-OH(18R)/a-13:0); PA(20:5(5Z,8Z,11Z,14Z,16E)-OH(18R)/a-15:0); PA(20:5(5Z,8Z,11Z,14Z,16E)-OH(18R)/a-17:0); PA(20:5(5Z,8Z,11Z,14Z,16E)-OH(18R)/a-21:0); PA(20:5(5Z,8Z,11Z,14Z,16E)-OH(18R)/a-25:0); PA(20:5(5Z,8Z,11Z,14Z,16E)-OH(18R)/i-12:0); PA(20:5(5Z,8Z,11Z,14Z,16E)-OH(18R)/i-13:0); PA(20:5(5Z,8Z,11Z,14Z,16E)-OH(18R)/i-14:0); PA(20:5(5Z,8Z,11Z,14Z,16E)-OH(18R)/i-15:0); PA(20:5(5Z,8Z,11Z,14Z,16E)-OH(18R)/i-16:0); PA(20:5(5Z,8Z,11Z,14Z,16E)-OH(18R)/i-17:0); PA(20:5(5Z,8Z,11Z,14Z,16E)-OH(18R)/i-18:0); PA(20:5(5Z,8Z,11Z,14Z,16E)-OH(18R)/i-19:0); PA(20:5(5Z,8Z,11Z,14Z,16E)-OH(18R)/i-20:0); PA(20:5(5Z,8Z,11Z,14Z,16E)-OH(18R)/i-21:0); PA(20:5(5Z,8Z,11Z,14Z,16E)-OH(18R)/i-22:0); PA(20:5(5Z,8Z,11Z,14Z,16E)-OH(18R)/i-24:0); PA(20:5(5Z,8Z,11Z,14Z,16E)-OH(18R)/P-16:0); PA(20:5(5Z,8Z,11Z,14Z,17Z)/14:0); PA(20:5(5Z,8Z,11Z,14Z,17Z)/14:1(9Z)); PA(20:5(5Z,8Z,11Z,14Z,17Z)/15:0); PA(20:5(5Z,8Z,11Z,14Z,17Z)/16:0); PA(20:5(5Z,8Z,11Z,14Z,17Z)/16:1(9Z)); PA(20:5(5Z,8Z,11Z,14Z,17Z)/18:0); PA(20:5(5Z,8Z,11Z,14Z,17Z)/18:1(11Z)); PA(20:5(5Z,8Z,11Z,14Z,17Z)/18:1(12Z)-2OH(9,10)); PA(20:5(5Z,8Z,11Z,14Z,17Z)/18:1(12Z)-O(9S,10R)); PA(20:5(5Z,8Z,11Z,14Z,17Z)/18:1(9Z)); PA(20:5(5Z,8Z,11Z,14Z,17Z)/18:1(9Z)-O(12,13)); PA(20:5(5Z,8Z,11Z,14Z,17Z)/18:2(10E,12Z)+=O(9)); PA(20:5(5Z,8Z,11Z,14Z,17Z)/18:2(9Z,11E)+=O(13)); PA(20:5(5Z,8Z,11Z,14Z,17Z)/18:2(9Z,12Z)); PA(20:5(5Z,8Z,11Z,14Z,17Z)/18:3(10,12,15)-OH(9)); PA(20:5(5Z,8Z,11Z,14Z,17Z)/18:3(6Z,9Z,12Z)); PA(20:5(5Z,8Z,11Z,14Z,17Z)/18:3(9,11,15)-OH(13)); PA(20:5(5Z,8Z,11Z,14Z,17Z)/18:3(9Z,12Z,15Z)); PA(20:5(5Z,8Z,11Z,14Z,17Z)/18:4(6Z,9Z,12Z,15Z)); PA(20:5(5Z,8Z,11Z,14Z,17Z)/20:0); PA(20:5(5Z,8Z,11Z,14Z,17Z)/20:1(11Z)); PA(20:5(5Z,8Z,11Z,14Z,17Z)/20:2(11Z,14Z)); PA(20:5(5Z,8Z,11Z,14Z,17Z)/20:3(5Z,11Z,14Z)-O(8,9)); PA(20:5(5Z,8Z,11Z,14Z,17Z)/20:3(5Z,8Z,11Z)); PA(20:5(5Z,8Z,11Z,14Z,17Z)/20:3(5Z,8Z,11Z)-O(14R,15S)); PA(20:5(5Z,8Z,11Z,14Z,17Z)/20:3(5Z,8Z,14Z)-O(11S,12R)); PA(20:5(5Z,8Z,11Z,14Z,17Z)/20:3(6,8,11)-OH(5)); PA(20:5(5Z,8Z,11Z,14Z,17Z)/20:3(8Z,11Z,14Z)); PA(20:5(5Z,8Z,11Z,14Z,17Z)/20:3(8Z,11Z,14Z)-2OH(5,6)); PA(20:5(5Z,8Z,11Z,14Z,17Z)/20:3(8Z,11Z,14Z)-O(5,6)); PA(20:5(5Z,8Z,11Z,14Z,17Z)/20:4(5E,8Z,12Z,14Z)-OH(11R)); PA(20:5(5Z,8Z,11Z,14Z,17Z)/20:4(5Z,7E,11Z,14Z)-OH(9)); PA(20:5(5Z,8Z,11Z,14Z,17Z)/20:4(5Z,8Z,10E,14Z)-OH(12S)); PA(20:5(5Z,8Z,11Z,14Z,17Z)/20:4(5Z,8Z,11Z,13E)+=O(15)); PA(20:5(5Z,8Z,11Z,14Z,17Z)/20:4(5Z,8Z,11Z,13E)-OH(15S)); PA(20:5(5Z,8Z,11Z,14Z,17Z)/20:4(5Z,8Z,11Z,14Z)); PA(20:5(5Z,8Z,11Z,14Z,17Z)/20:4(5Z,8Z,11Z,14Z)-OH(16R)); PA(20:5(5Z,8Z,11Z,14Z,17Z)/20:4(5Z,8Z,11Z,14Z)-OH(17)); PA(20:5(5Z,8Z,11Z,14Z,17Z)/20:4(5Z,8Z,11Z,14Z)-OH(18R)); PA(20:5(5Z,8Z,11Z,14Z,17Z)/20:4(5Z,8Z,11Z,14Z)-OH(19S)); PA(20:5(5Z,8Z,11Z,14Z,17Z)/20:4(5Z,8Z,11Z,14Z)-OH(20)); PA(20:5(5Z,8Z,11Z,14Z,17Z)/20:4(6E,8Z,11Z,13E)-2OH(5S,15S)); PA(20:5(5Z,8Z,11Z,14Z,17Z)/20:4(6E,8Z,11Z,14Z)+=O(5)); PA(20:5(5Z,8Z,11Z,14Z,17Z)/20:4(6E,8Z,11Z,14Z)-OH(5S)); PA(20:5(5Z,8Z,11Z,14Z,17Z)/20:4(6Z,8E,10E,14Z)-2OH(5S,12R)); PA(20:5(5Z,8Z,11Z,14Z,17Z)/20:4(7E,9E,11Z,13E)-3OH(5S,6R,15S)); PA(20:5(5Z,8Z,11Z,14Z,17Z)/20:4(8Z,11Z,14Z,17Z)); PA(20:5(5Z,8Z,11Z,14Z,17Z)/20:4(8Z,11Z,14Z,17Z)-2OH(5S,6R)); PA(20:5(5Z,8Z,11Z,14Z,17Z)/20:5(5Z,8Z,10E,14Z,17Z)-OH(12)); PA(20:5(5Z,8Z,11Z,14Z,17Z)/20:5(5Z,8Z,11Z,14Z,16E)-OH(18)); PA(20:5(5Z,8Z,11Z,14Z,17Z)/20:5(5Z,8Z,11Z,14Z,16E)-OH(18R)); PA(20:5(5Z,8Z,11Z,14Z,17Z)/20:5(5Z,8Z,11Z,14Z,17Z)); PA(20:5(5Z,8Z,11Z,14Z,17Z)/20:5(6E,8Z,11Z,14Z,17Z)-OH(5)); PA(20:5(5Z,8Z,11Z,14Z,17Z)/20:5(7Z,9Z,11E,13E,17Z)-3OH(5,6,15)); PA(20:5(5Z,8Z,11Z,14Z,17Z)/22:0); PA(20:5(5Z,8Z,11Z,14Z,17Z)/22:1(13Z)); PA(20:5(5Z,8Z,11Z,14Z,17Z)/22:2(13Z,16Z)); PA(20:5(5Z,8Z,11Z,14Z,17Z)/22:4(7Z,10Z,13Z,16Z)); PA(20:5(5Z,8Z,11Z,14Z,17Z)/22:5(4Z,7Z,10Z,13Z,16Z)); PA(20:5(5Z,8Z,11Z,14Z,17Z)/22:5(4Z,7Z,10Z,13Z,19Z)-O(16,17)); PA(20:5(5Z,8Z,11Z,14Z,17Z)/22:5(7Z,10Z,13Z,16Z,19Z)); PA(20:5(5Z,8Z,11Z,14Z,17Z)/22:6(4Z,7Z,10Z,12E,16Z,19Z)-OH(14)); PA(20:5(5Z,8Z,11Z,14Z,17Z)/22:6(4Z,7Z,10Z,13E,15E,19Z)-OH(17)); PA(20:5(5Z,8Z,11Z,14Z,17Z)/22:6(4Z,7Z,10Z,13Z,16Z,19Z)); PA(20:5(5Z,8Z,11Z,14Z,17Z)/22:6(4Z,7Z,11E,13Z,15E,19Z)-2OH(10S,17)); PA(20:5(5Z,8Z,11Z,14Z,17Z)/22:6(4Z,8Z,10Z,13Z,16Z,19Z)-OH(7)); PA(20:5(5Z,8Z,11Z,14Z,17Z)/22:6(5Z,7Z,10Z,13Z,16Z,19Z)-OH(4)); PA(20:5(5Z,8Z,11Z,14Z,17Z)/22:6(5Z,8E,10Z,13Z,15E,19Z)-2OH(7S, 17S)); PA(20:5(5Z,8Z,11Z,14Z,17Z)/24:0); PA(20:5(5Z,8Z,11Z,14Z,17Z)/24:1(15Z)); PA(20:5(5Z,8Z,11Z,14Z,17Z)/5-iso PGF2VI); PA(20:5(5Z,8Z,11Z,14Z,17Z)/6 keto-PGF1alpha); PA(20:5(5Z,8Z,11Z,14Z,17Z)/LTE4); PA(20:5(5Z,8Z,11Z,14Z,17Z)/PGD1); PA(20:5(5Z,8Z,11Z,14Z,17Z)/PGD2); PA(20:5(5Z,8Z,11Z,14Z,17Z)/PGE1); PA(20:5(5Z,8Z,11Z,14Z,17Z)/PGE2); PA(20:5(5Z,8Z,11Z,14Z,17Z)/PGF1alpha); PA(20:5(5Z,8Z,11Z,14Z,17Z)/PGF2alpha); PA(20:5(5Z,8Z,11Z,14Z,17Z)/PGJ2); PA(20:5(5Z,8Z,11Z,14Z,17Z)/TXB2); PA(20:5(6E,8Z,11Z,14Z,17Z)-OH(5)/10:0); PA(20:5(6E,8Z,11Z,14Z,17Z)-OH(5)/12:0); PA(20:5(6E,8Z,11Z,14Z,17Z)-OH(5)/13:0); PA(20:5(6E,8Z,11Z,14Z,17Z)-OH(5)/14:0); PA(20:5(6E,8Z,11Z,14Z,17Z)-OH(5)/14:1(9Z)); PA(20:5(6E,8Z,11Z,14Z,17Z)-OH(5)/15:0); PA(20:5(6E,8Z,11Z,14Z,17Z)-OH(5)/16:0); PA(20:5(6E,8Z,11Z,14Z,17Z)-OH(5)/16:1(9Z)); PA(20:5(6E,8Z,11Z,14Z,17Z)-OH(5)/17:0); PA(20:5(6E,8Z,11Z,14Z,17Z)-OH(5)/18:0); PA(20:5(6E,8Z,11Z,14Z,17Z)-OH(5)/18:1(11Z)); PA(20:5(6E,8Z,11Z,14Z,17Z)-OH(5)/18:1(9Z)); PA(20:5(6E,8Z,11Z,14Z,17Z)-OH(5)/18:2(9Z,11Z)); PA(20:5(6E,8Z,11Z,14Z,17Z)-OH(5)/18:2(9Z,12Z)); PA(20:5(6E,8Z,11Z,14Z,17Z)-OH(5)/18:3(6Z,9Z,12Z)); PA(20:5(6E,8Z,11Z,14Z,17Z)-OH(5)/18:3(9Z,12Z,15Z)); PA(20:5(6E,8Z,11Z,14Z,17Z)-OH(5)/18:4(6Z,9Z,12Z,15Z)); PA(20:5(6E,8Z,11Z,14Z,17Z)-OH(5)/19:0); PA(20:5(6E,8Z,11Z,14Z,17Z)-OH(5)/19:2(10Z,13Z)); PA(20:5(6E,8Z,11Z,14Z,17Z)-OH(5)/20:0); PA(20:5(6E,8Z,11Z,14Z,17Z)-OH(5)/20:1(11Z)); PA(20:5(6E,8Z,11Z,14Z,17Z)-OH(5)/20:2(11Z,14Z)); PA(20:5(6E,8Z,11Z,14Z,17Z)-OH(5)/20:3(5Z,8Z,11Z)); PA(20:5(6E,8Z,11Z,14Z,17Z)-OH(5)/20:3(8Z,11Z,14Z)); PA(20:5(6E,8Z,11Z,14Z,17Z)-OH(5)/20:4(5Z,8Z,11Z,14Z)); PA(20:5(6E,8Z,11Z,14Z,17Z)-OH(5)/20:4(8Z,11Z,14Z,17Z)); PA(20:5(6E,8Z,11Z,14Z,17Z)-OH(5)/20:5(5Z,8Z,11Z,14Z,17Z)); PA(20:5(6E,8Z,11Z,14Z,17Z)-OH(5)/21:0); PA(20:5(6E,8Z,11Z,14Z,17Z)-OH(5)/22:0); PA(20:5(6E,8Z,11Z,14Z,17Z)-OH(5)/22:1(13Z)); PA(20:5(6E,8Z,11Z,14Z,17Z)-OH(5)/22:2(13Z,16Z)); PA(20:5(6E,8Z,11Z,14Z,17Z)-OH(5)/22:4(7Z,10Z,13Z,16Z)); PA(20:5(6E,8Z,11Z,14Z,17Z)-OH(5)/22:5(4Z,7Z,10Z,13Z,16Z)); PA(20:5(6E,8Z,11Z,14Z,17Z)-OH(5)/22:5(7Z,10Z,13Z,16Z,19Z)); PA(20:5(6E,8Z,11Z,14Z,17Z)-OH(5)/22:6(4Z,7Z,10Z,13Z,16Z,19Z)); PA(20:5(6E,8Z,11Z,14Z,17Z)-OH(5)/24:0); PA(20:5(6E,8Z,11Z,14Z,17Z)-OH(5)/24:1(15Z)); PA(20:5(6E,8Z,11Z,14Z,17Z)-OH(5)/2:0); PA(20:5(6E,8Z,11Z,14Z,17Z)-OH(5)/8:0); PA(20:5(6E,8Z,11Z,14Z,17Z)-OH(5)/a-13:0); PA(20:5(6E,8Z,11Z,14Z,17Z)-OH(5)/a-15:0); PA(20:5(6E,8Z,11Z,14Z,17Z)-OH(5)/a-17:0); PA(20:5(6E,8Z,11Z,14Z,17Z)-OH(5)/a-21:0); PA(20:5(6E,8Z,11Z,14Z,17Z)-OH(5)/a-25:0); PA(20:5(6E,8Z,11Z,14Z,17Z)-OH(5)/i-12:0); PA(20:5(6E,8Z,11Z,14Z,17Z)-OH(5)/i-13:0); PA(20:5(6E,8Z,11Z,14Z,17Z)-OH(5)/i-14:0); PA(20:5(6E,8Z,11Z,14Z,17Z)-OH(5)/i-15:0); PA(20:5(6E,8Z,11Z,14Z,17Z)-OH(5)/i-16:0); PA(20:5(6E,8Z,11Z,14Z,17Z)-OH(5)/i-17:0); PA(20:5(6E,8Z,11Z,14Z,17Z)-OH(5)/i-18:0); PA(20:5(6E,8Z,11Z,14Z,17Z)-OH(5)/i-19:0); PA(20:5(6E,8Z,11Z,14Z,17Z)-OH(5)/i-20:0); PA(20:5(6E,8Z,11Z,14Z,17Z)-OH(5)/i-21:0); PA(20:5(6E,8Z,11Z,14Z,17Z)-OH(5)/i-22:0); PA(20:5(6E,8Z,11Z,14Z,17Z)-OH(5)/i-24:0); PA(20:5(6E,8Z,11Z,14Z,17Z)-OH(5)/P-16:0); PA(20:5(7Z,9Z,11E,13E,17Z)-3OH(5,6,15)/10:0); PA(20:5(7Z,9Z,11E,13E,17Z)-3OH(5,6,15)/12:0); PA(20:5(7Z,9Z,11E,13E,17Z)-3OH(5,6,15)/13:0); PA(20:5(7Z,9Z,11E,13E,17Z)-3OH(5,6,15)/14:0); PA(20:5(7Z,9Z,11E,13E,17Z)-3OH(5,6,15)/14:1(9Z)); PA(20:5(7Z,9Z,11E,13E,17Z)-3OH(5,6,15)/15:0); PA(20:5(7Z,9Z,11E,13E,17Z)-3OH(5,6,15)/16:0); PA(20:5(7Z,9Z,11E,13E,17Z)-3OH(5,6,15)/16:1(9Z)); PA(20:5(7Z,9Z,11E,13E,17Z)-3OH(5,6,15)/17:0); PA(20:5(7Z,9Z,11E,13E,17Z)-3OH(5,6,15)/18:0); PA(20:5(7Z,9Z,11E,13E,17Z)-3OH(5,6,15)/18:1(11Z)); PA(20:5(7Z,9Z,11E,13E,17Z)-3OH(5,6,15)/18:1(9Z)); PA(20:5(7Z,9Z,11E,13E,17Z)-3OH(5,6,15)/18:2(9Z,11Z)); PA(20:5(7Z,9Z,11E,13E,17Z)-3OH(5,6,15)/18:2(9Z,12Z)); PA(20:5(7Z,9Z,11E,13E,17Z)-3OH(5,6,15)/18:3(6Z,9Z,12Z)); PA(20:5(7Z,9Z,11E,13E,17Z)-3OH(5,6,15)/18:3(9Z,12Z,15Z)); PA(20:5(7Z,9Z,11E,13E,17Z)-3OH(5,6,15)/18:4(6Z,9Z,12Z,15Z)); PA(20:5(7Z,9Z,11E,13E,17Z)-3OH(5,6,15)/19:0); PA(20:5(7Z,9Z,11E,13E,17Z)-3OH(5,6,15)/19:2(10Z,13Z)); PA(20:5(7Z,9Z,11E,13E,17Z)-3OH(5,6,15)/20:0); PA(20:5(7Z,9Z,11E,13E,17Z)-3OH(5,6,15)/20:1(11Z)); PA(20:5(7Z,9Z,11E,13E,17Z)-3OH(5,6,15)/20:2(11Z,14Z)); PA(20:5(7Z,9Z,11E,13E,17Z)-3OH(5,6,15)/20:3(5Z,8Z,11Z)); PA(20:5(7Z,9Z,11E,13E,17Z)-3OH(5,6,15)/20:3(8Z,11Z,14Z)); PA(20:5(7Z,9Z,11E,13E,17Z)-3OH(5,6,15)/20:4(5Z,8Z,11Z,14Z)); PA(20:5(7Z,9Z,11E,13E,17Z)-3OH(5,6,15)/20:4(8Z,11Z,14Z,17Z)); PA(20:5(7Z,9Z,11E,13E,17Z)-3OH(5,6,15)/20:5(5Z,8Z,11Z,14Z,17Z)); PA(20:5(7Z,9Z,11E,13E,17Z)-3OH(5,6,15)/21:0); PA(20:5(7Z,9Z,11E,13E,17Z)-3OH(5,6,15)/22:0); PA(20:5(7Z,9Z,11E,13E,17Z)-3OH(5,6,15)/22:1(13Z)); PA(20:5(7Z,9Z,11E,13E,17Z)-3OH(5,6,15)/22:2(13Z,16Z)); PA(20:5(7Z,9Z,11E,13E,17Z)-3OH(5,6,15)/22:4(7Z,10Z,13Z,16Z)); PA(20:5(7Z,9Z,11E,13E,17Z)-3OH(5,6,15)/22:5(4Z,7Z,10Z,13Z,16Z)); PA(20:5(7Z,9Z,11E,13E,17Z)-3OH(5,6,15)/22:5(7Z,10Z,13Z,16Z,19Z)); PA(20:5(7Z,9Z,11E,13E,17Z)-3OH(5,6,15)/22:6(4Z,7Z,10Z,13Z,16Z,19Z)); PA(20:5(7Z,9Z,11E,13E,17Z)-3OH(5,6,15)/24:0); PA(20:5(7Z,9Z,11E,13E,17Z)-3OH(5,6,15)/24:1(15Z)); PA(20:5(7Z,9Z,11E,13E,17Z)-3OH(5,6,15)/2:0); PA(20:5(7Z,9Z,11E,13E,17Z)-3OH(5,6,15)/8:0); PA(20:5(7Z,9Z,11E,13E,17Z)-3OH(5,6,15)/a-13:0); PA(20:5(7Z,9Z,11E,13E,17Z)-3OH(5,6,15)/a-15:0); PA(20:5(7Z,9Z,11E,13E,17Z)-3OH(5,6,15)/a-17:0); PA(20:5(7Z,9Z,11E,13E,17Z)-3OH(5,6,15)/a-21:0); PA(20:5(7Z,9Z,11E,13E,17Z)-3OH(5,6,15)/a-25:0); PA(20:5(7Z,9Z,11E,13E,17Z)-3OH(5,6,15)/i-12:0); PA(20:5(7Z,9Z,11E,13E,17Z)-3OH(5,6,15)/i-13:0); PA(20:5(7Z,9Z,11E,13E,17Z)-3OH(5,6,15)/i-14:0); PA(20:5(7Z,9Z,11E,13E,17Z)-3OH(5,6,15)/i-15:0); PA(20:5(7Z,9Z,11E,13E,17Z)-3OH(5,6,15)/i-16:0); PA(20:5(7Z,9Z,11E,13E,17Z)-3OH(5,6,15)/i-17:0); PA(20:5(7Z,9Z,11E,13E,17Z)-3OH(5,6,15)/i-18:0); PA(20:5(7Z,9Z,11E,13E,17Z)-3OH(5,6,15)/i-19:0); PA(20:5(7Z,9Z,11E,13E,17Z)-3OH(5,6,15)/i-20:0); PA(20:5(7Z,9Z,11E,13E,17Z)-3OH(5,6,15)/i-21:0); PA(20:5(7Z,9Z,11E,13E,17Z)-3OH(5,6,15)/i-22:0); PA(20:5(7Z,9Z,11E,13E,17Z)-3OH(5,6,15)/i-24:0); PA(20:5(7Z,9Z,11E,13E,17Z)-3OH(5,6,15)/P-16:0); PA(21:0/10:0); PA(21:0/12:0); PA(21:0/13:0); PA(21:0/14:0); PA(21:0/15:0); PA(21:0/16:0); PA(21:0/17:0); PA(21:0/18:0); PA(21:0/18:1(12Z)-2OH(9,10)); PA(21:0/18:1(12Z)-O(9S,10R)); PA(21:0/18:1(9Z)-O(12,13)); PA(21:0/18:2(10E,12Z)+=O(9)); PA(21:0/18:2(9Z,11E)+=O(13)); PA(21:0/18:3(10,12,15)-OH(9)); PA(21:0/18:3(9,11,15)-OH(13)); PA(21:0/19:0); PA(21:0/20:0); PA(21:0/20:3(5Z,11Z,14Z)-O(8,9)); PA(21:0/20:3(5Z,8Z,11Z)-O(14R,15S)); PA(21:0/20:3(5Z,8Z,14Z)-O(11S,12R)); PA(21:0/20:3(6,8,11)-OH(5)); PA(21:0/20:3(8Z,11Z,14Z)-2OH(5,6)); PA(21:0/20:3(8Z,11Z,14Z)-O(5,6)); PA(21:0/20:4(5E,8Z,12Z,14Z)-OH(11R)); PA(21:0/20:4(5Z,7E,11Z,14Z)-OH(9)); PA(21:0/20:4(5Z,8Z,10E,14Z)-OH(12S)); PA(21:0/20:4(5Z,8Z,11Z,13E)+=O(15)); PA(21:0/20:4(5Z,8Z,11Z,13E)-OH(15S)); PA(21:0/20:4(5Z,8Z,11Z,14Z)-OH(16R)); PA(21:0/20:4(5Z,8Z,11Z,14Z)-OH(17)); PA(21:0/20:4(5Z,8Z,11Z,14Z)-OH(18R)); PA(21:0/20:4(5Z,8Z,11Z,14Z)-OH(19S)); PA(21:0/20:4(5Z,8Z,11Z,14Z)-OH(20)); PA(21:0/20:4(6E,8Z,11Z,13E)-2OH(5S,15S)); PA(21:0/20:4(6E,8Z,11Z,14Z)+=O(5)); PA(21:0/20:4(6E,8Z,11Z,14Z)-OH(5S)); PA(21:0/20:4(6Z,8E,10E,14Z)-2OH(5S,12R)); PA(21:0/20:4(7E,9E,11Z,13E)-3OH(5S,6R,15S)); PA(21:0/20:4(8Z,11Z,14Z,17Z)-2OH(5S,6R)); PA(21:0/20:5(5Z,8Z,10E,14Z,17Z)-OH(12)); PA(21:0/20:5(5Z,8Z,11Z,14Z,16E)-OH(18)); PA(21:0/20:5(5Z,8Z,11Z,14Z,16E)-OH(18R)); PA(21:0/20:5(6E,8Z,11Z,14Z,17Z)-OH(5)); PA(21:0/20:5(7Z,9Z,11E,13E,17Z)-3OH(5,6,15)); PA(21:0/21:0); PA(21:0/22:0); PA(21:0/22:5(4Z,7Z,10Z,13Z,19Z)-O(16,17)); PA(21:0/22:6(4Z,7Z,10Z,12E,16Z,19Z)-OH(14)); PA(21:0/22:6(4Z,7Z,11E,13Z,15E,19Z)-2OH(10S,17)); PA(21:0/22:6(4Z,8Z,10Z,13Z,16Z,19Z)-OH(7)); PA(21:0/22:6(5Z,7Z,10Z,13Z,16Z,19Z)-OH(4)); PA(21:0/22:6(5Z,8E,10Z,13Z,15E,19Z)-2OH(7S, 17S)); PA(21:0/5-iso PGF2VI); PA(21:0/6 keto-PGF1alpha); PA(21:0/8:0); PA(21:0/a-13:0); PA(21:0/a-15:0); PA(21:0/a-17:0); PA(21:0/a-21:0); PA(21:0/a-25:0); PA(21:0/i-12:0); PA(21:0/i-13:0); PA(21:0/i-14:0); PA(21:0/i-15:0); PA(21:0/i-16:0); PA(21:0/i-17:0); PA(21:0/i-18:0); PA(21:0/i-19:0); PA(21:0/i-20:0); PA(21:0/i-21:0); PA(21:0/i-22:0); PA(21:0/i-24:0); PA(21:0/LTE4); PA(21:0/PGD1); PA(21:0/PGD2); PA(21:0/PGE1); PA(21:0/PGE2); PA(21:0/PGF1alpha); PA(21:0/PGF2alpha); PA(21:0/PGJ2); PA(21:0/TXB2); PA(22:0/10:0); PA(22:0/12:0); PA(22:0/13:0); PA(22:0/14:0); PA(22:0/14:1(9Z)); PA(22:0/15:0); PA(22:0/16:0); PA(22:0/16:1(9Z)); PA(22:0/17:0); PA(22:0/18:0); PA(22:0/18:1(11Z)); PA(22:0/18:1(12Z)-2OH(9,10)); PA(22:0/18:1(12Z)-O(9S,10R)); PA(22:0/18:1(9Z)); PA(22:0/18:1(9Z)-O(12,13)); PA(22:0/18:2(10E,12Z)+=O(9)); PA(22:0/18:2(9Z,11E)+=O(13)); PA(22:0/18:2(9Z,12Z)); PA(22:0/18:3(10,12,15)-OH(9)); PA(22:0/18:3(6Z,9Z,12Z)); PA(22:0/18:3(9,11,15)-OH(13)); PA(22:0/18:3(9Z,12Z,15Z)); PA(22:0/18:4(6Z,9Z,12Z,15Z)); PA(22:0/19:0); PA(22:0/20:0); PA(22:0/20:1(11Z)); PA(22:0/20:2(11Z,14Z)); PA(22:0/20:3(5Z,11Z,14Z)-O(8,9)); PA(22:0/20:3(5Z,8Z,11Z)); PA(22:0/20:3(5Z,8Z,11Z)-O(14R,15S)); PA(22:0/20:3(5Z,8Z,14Z)-O(11S,12R)); PA(22:0/20:3(6,8,11)-OH(5)); PA(22:0/20:3(8Z,11Z,14Z)); PA(22:0/20:3(8Z,11Z,14Z)-2OH(5,6)); PA(22:0/20:3(8Z,11Z,14Z)-O(5,6)); PA(22:0/20:4(5E,8Z,12Z,14Z)-OH(11R)); PA(22:0/20:4(5Z,7E,11Z,14Z)-OH(9)); PA(22:0/20:4(5Z,8Z,10E,14Z)-OH(12S)); PA(22:0/20:4(5Z,8Z,11Z,13E)+=O(15)); PA(22:0/20:4(5Z,8Z,11Z,13E)-OH(15S)); PA(22:0/20:4(5Z,8Z,11Z,14Z)); PA(22:0/20:4(5Z,8Z,11Z,14Z)-OH(16R)); PA(22:0/20:4(5Z,8Z,11Z,14Z)-OH(17)); PA(22:0/20:4(5Z,8Z,11Z,14Z)-OH(18R)); PA(22:0/20:4(5Z,8Z,11Z,14Z)-OH(19S)); PA(22:0/20:4(5Z,8Z,11Z,14Z)-OH(20)); PA(22:0/20:4(6E,8Z,11Z,13E)-2OH(5S,15S)); PA(22:0/20:4(6E,8Z,11Z,14Z)+=O(5)); PA(22:0/20:4(6E,8Z,11Z,14Z)-OH(5S)); PA(22:0/20:4(6Z,8E,10E,14Z)-2OH(5S,12R)); PA(22:0/20:4(7E,9E,11Z,13E)-3OH(5S,6R,15S)); PA(22:0/20:4(8Z,11Z,14Z,17Z)); PA(22:0/20:4(8Z,11Z,14Z,17Z)-2OH(5S,6R)); PA(22:0/20:5(5Z,8Z,10E,14Z,17Z)-OH(12)); PA(22:0/20:5(5Z,8Z,11Z,14Z,16E)-OH(18)); PA(22:0/20:5(5Z,8Z,11Z,14Z,16E)-OH(18R)); PA(22:0/20:5(5Z,8Z,11Z,14Z,17Z)); PA(22:0/20:5(6E,8Z,11Z,14Z,17Z)-OH(5)); PA(22:0/20:5(7Z,9Z,11E,13E,17Z)-3OH(5,6,15)); PA(22:0/21:0); PA(22:0/22:0); PA(22:0/22:1(13Z)); PA(22:0/22:2(13Z,16Z)); PA(22:0/22:4(7Z,10Z,13Z,16Z)); PA(22:0/22:5(4Z,7Z,10Z,13Z,16Z)); PA(22:0/22:5(4Z,7Z,10Z,13Z,19Z)-O(16,17)); PA(22:0/22:5(7Z,10Z,13Z,16Z,19Z)); PA(22:0/22:6(4Z,7Z,10Z,12E,16Z,19Z)-OH(14)); PA(22:0/22:6(4Z,7Z,10Z,13E,15E,19Z)-OH(17)); PA(22:0/22:6(4Z,7Z,10Z,13Z,16Z,19Z)); PA(22:0/22:6(4Z,7Z,11E,13Z,15E,19Z)-2OH(10S,17)); PA(22:0/22:6(4Z,8Z,10Z,13Z,16Z,19Z)-OH(7)); PA(22:0/22:6(5Z,7Z,10Z,13Z,16Z,19Z)-OH(4)); PA(22:0/22:6(5Z,8E,10Z,13Z,15E,19Z)-2OH(7S, 17S)); PA(22:0/24:0); PA(22:0/24:1(15Z)); PA(22:0/5-iso PGF2VI); PA(22:0/6 keto-PGF1alpha); PA(22:0/8:0); PA(22:0/a-13:0); PA(22:0/a-15:0); PA(22:0/a-17:0); PA(22:0/a-21:0); PA(22:0/a-25:0); PA(22:0/i-12:0); PA(22:0/i-13:0); PA(22:0/i-14:0); PA(22:0/i-15:0); PA(22:0/i-16:0); PA(22:0/i-17:0); PA(22:0/i-18:0); PA(22:0/i-19:0); PA(22:0/i-20:0); PA(22:0/i-21:0); PA(22:0/i-22:0); PA(22:0/i-24:0); PA(22:0/LTE4); PA(22:0/PGD1); PA(22:0/PGD2); PA(22:0/PGE1); PA(22:0/PGE2); PA(22:0/PGF1alpha); PA(22:0/PGF2alpha); PA(22:0/PGJ2); PA(22:0/TXB2); PA(22:1(13Z)/14:0); PA(22:1(13Z)/14:1(9Z)); PA(22:1(13Z)/15:0); PA(22:1(13Z)/16:0); PA(22:1(13Z)/16:1(9Z)); PA(22:1(13Z)/18:0); PA(22:1(13Z)/18:1(11Z)); PA(22:1(13Z)/18:1(12Z)-2OH(9,10)); PA(22:1(13Z)/18:1(12Z)-O(9S,10R)); PA(22:1(13Z)/18:1(9Z)); PA(22:1(13Z)/18:1(9Z)-O(12,13)); PA(22:1(13Z)/18:2(10E,12Z)+=O(9)); PA(22:1(13Z)/18:2(9Z,11E)+=O(13)); PA(22:1(13Z)/18:2(9Z,12Z)); PA(22:1(13Z)/18:3(10,12,15)-OH(9)); PA(22:1(13Z)/18:3(6Z,9Z,12Z)); PA(22:1(13Z)/18:3(9,11,15)-OH(13)); PA(22:1(13Z)/18:3(9Z,12Z,15Z)); PA(22:1(13Z)/18:4(6Z,9Z,12Z,15Z)); PA(22:1(13Z)/19:2(10Z,13Z)); PA(22:1(13Z)/20:0); PA(22:1(13Z)/20:1(11Z)); PA(22:1(13Z)/20:2(11Z,14Z)); PA(22:1(13Z)/20:3(5Z,11Z,14Z)-O(8,9)); PA(22:1(13Z)/20:3(5Z,8Z,11Z)); PA(22:1(13Z)/20:3(5Z,8Z,11Z)-O(14R,15S)); PA(22:1(13Z)/20:3(5Z,8Z,14Z)-O(11S,12R)); PA(22:1(13Z)/20:3(6,8,11)-OH(5)); PA(22:1(13Z)/20:3(8Z,11Z,14Z)); PA(22:1(13Z)/20:3(8Z,11Z,14Z)-2OH(5,6)); PA(22:1(13Z)/20:3(8Z,11Z,14Z)-O(5,6)); PA(22:1(13Z)/20:4(5E,8Z,12Z,14Z)-OH(11R)); PA(22:1(13Z)/20:4(5Z,7E,11Z,14Z)-OH(9)); PA(22:1(13Z)/20:4(5Z,8Z,10E,14Z)-OH(12S)); PA(22:1(13Z)/20:4(5Z,8Z,11Z,13E)+=O(15)); PA(22:1(13Z)/20:4(5Z,8Z,11Z,13E)-OH(15S)); PA(22:1(13Z)/20:4(5Z,8Z,11Z,14Z)); PA(22:1(13Z)/20:4(5Z,8Z,11Z,14Z)-OH(16R)); PA(22:1(13Z)/20:4(5Z,8Z,11Z,14Z)-OH(17)); PA(22:1(13Z)/20:4(5Z,8Z,11Z,14Z)-OH(18R)); PA(22:1(13Z)/20:4(5Z,8Z,11Z,14Z)-OH(19S)); PA(22:1(13Z)/20:4(5Z,8Z,11Z,14Z)-OH(20)); PA(22:1(13Z)/20:4(6E,8Z,11Z,13E)-2OH(5S,15S)); PA(22:1(13Z)/20:4(6E,8Z,11Z,14Z)+=O(5)); PA(22:1(13Z)/20:4(6E,8Z,11Z,14Z)-OH(5S)); PA(22:1(13Z)/20:4(6Z,8E,10E,14Z)-2OH(5S,12R)); PA(22:1(13Z)/20:4(7E,9E,11Z,13E)-3OH(5S,6R,15S)); PA(22:1(13Z)/20:4(8Z,11Z,14Z,17Z)); PA(22:1(13Z)/20:4(8Z,11Z,14Z,17Z)-2OH(5S,6R)); PA(22:1(13Z)/20:5(5Z,8Z,10E,14Z,17Z)-OH(12)); PA(22:1(13Z)/20:5(5Z,8Z,11Z,14Z,16E)-OH(18)); PA(22:1(13Z)/20:5(5Z,8Z,11Z,14Z,16E)-OH(18R)); PA(22:1(13Z)/20:5(5Z,8Z,11Z,14Z,17Z)); PA(22:1(13Z)/20:5(6E,8Z,11Z,14Z,17Z)-OH(5)); PA(22:1(13Z)/20:5(7Z,9Z,11E,13E,17Z)-3OH(5,6,15)); PA(22:1(13Z)/22:0); PA(22:1(13Z)/22:1(13Z)); PA(22:1(13Z)/22:2(13Z,16Z)); PA(22:1(13Z)/22:4(7Z,10Z,13Z,16Z)); PA(22:1(13Z)/22:5(4Z,7Z,10Z,13Z,16Z)); PA(22:1(13Z)/22:5(4Z,7Z,10Z,13Z,19Z)-O(16,17)); PA(22:1(13Z)/22:5(7Z,10Z,13Z,16Z,19Z)); PA(22:1(13Z)/22:6(4Z,7Z,10Z,12E,16Z,19Z)-OH(14)); PA(22:1(13Z)/22:6(4Z,7Z,10Z,13E,15E,19Z)-OH(17)); PA(22:1(13Z)/22:6(4Z,7Z,10Z,13Z,16Z,19Z)); PA(22:1(13Z)/22:6(4Z,7Z,11E,13Z,15E,19Z)-2OH(10S,17)); PA(22:1(13Z)/22:6(4Z,8Z,10Z,13Z,16Z,19Z)-OH(7)); PA(22:1(13Z)/22:6(5Z,7Z,10Z,13Z,16Z,19Z)-OH(4)); PA(22:1(13Z)/22:6(5Z,8E,10Z,13Z,15E,19Z)-2OH(7S, 17S)); PA(22:1(13Z)/24:0); PA(22:1(13Z)/24:1(15Z)); PA(22:1(13Z)/5-iso PGF2VI); PA(22:1(13Z)/6 keto-PGF1alpha); PA(22:1(13Z)/LTE4); PA(22:1(13Z)/PGD1); PA(22:1(13Z)/PGD2); PA(22:1(13Z)/PGE1); PA(22:1(13Z)/PGE2); PA(22:1(13Z)/PGF1alpha); PA(22:1(13Z)/PGF2alpha); PA(22:1(13Z)/PGJ2); PA(22:1(13Z)/TXB2); PA(22:2(13Z,16Z)/14:0); PA(22:2(13Z,16Z)/14:1(9Z)); PA(22:2(13Z,16Z)/15:0); PA(22:2(13Z,16Z)/16:0); PA(22:2(13Z,16Z)/16:1(9Z)); PA(22:2(13Z,16Z)/18:0); PA(22:2(13Z,16Z)/18:1(11Z)); PA(22:2(13Z,16Z)/18:1(12Z)-2OH(9,10)); PA(22:2(13Z,16Z)/18:1(12Z)-O(9S,10R)); PA(22:2(13Z,16Z)/18:1(9Z)); PA(22:2(13Z,16Z)/18:1(9Z)-O(12,13)); PA(22:2(13Z,16Z)/18:2(10E,12Z)+=O(9)); PA(22:2(13Z,16Z)/18:2(9Z,11E)+=O(13)); PA(22:2(13Z,16Z)/18:2(9Z,12Z)); PA(22:2(13Z,16Z)/18:3(10,12,15)-OH(9)); PA(22:2(13Z,16Z)/18:3(6Z,9Z,12Z)); PA(22:2(13Z,16Z)/18:3(9,11,15)-OH(13)); PA(22:2(13Z,16Z)/18:3(9Z,12Z,15Z)); PA(22:2(13Z,16Z)/18:4(6Z,9Z,12Z,15Z)); PA(22:2(13Z,16Z)/20:0); PA(22:2(13Z,16Z)/20:1(11Z)); PA(22:2(13Z,16Z)/20:2(11Z,14Z)); PA(22:2(13Z,16Z)/20:3(5Z,11Z,14Z)-O(8,9))

Protein: 1-acylglycerol-3-phosphate O-acyltransferase 6 (Lysophosphatidic acid acyltransferase, zeta), isoform CRA_b (gene AGPAT6, UniProt Q2TU73, HMDBP09413, locus 8p11.21); also called SubName: Testis spermatogenesis apoptosis-related protein 7 (part 7 of 11)